283734.2283 (emmamglass/PATHGENN): genome-scale metabolic model of Staphylococcus pseudintermedius
File 283734.2283.sbml in the GitHub repository emmamglass/PATHGENN.

The model has 1185 reactions, 1215 metabolites and 889 genes. Metabolites by compartment: cytosol 1166, extracellular 49.
The model file names no subsystems; reactions are grouped by the subsystem or pathway that their identifiers have in BiGG, VMH, KEGG or MetaCyc, so a group may be only a fragment of its pathway.

Subsystems (reactions, genes):
- Reactions with no subsystem: 101, 120
- Purine metabolism: 83, 86
- Pyrimidine metabolism: 68, 55
- Exchange and demand reactions: 50, 0
- Fatty acid biosynthesis: 41, 15
- Transport: 40, 0
- Glycolysis / Gluconeogenesis: 33, 52
- Arginine and proline metabolism: 31, 38
- Cysteine and methionine metabolism: 27, 38
- Glycine, serine and threonine metabolism: 26, 35
- Porphyrin and chlorophyll metabolism: 22, 29
- Pentose phosphate pathway: 21, 30
- Metabolism of xenobiotics by cytochrome P450: 20, 6
- Ubiquinone and other terpenoid-quinone biosynthesis: 20, 17
- Alanine, aspartate and glutamate metabolism: 19, 28
- Phenylalanine, tyrosine and tryptophan biosynthesis: 19, 23
- Fatty acid elongation: 19, 4
- Folate biosynthesis: 17, 16
- Valine, leucine and isoleucine biosynthesis: 17, 9
- Valine, leucine and isoleucine degradation: 17, 14
- Glycerophospholipid metabolism: 16, 19
- Amino sugar and nucleotide sugar metabolism: 16, 18
- Galactose metabolism: 15, 20
- Histidine metabolism: 14, 17
- Pyruvate metabolism: 14, 22
- Pantothenate and CoA biosynthesis: 14, 13
- Terpenoid backbone biosynthesis: 14, 12
- Nicotinate and nicotinamide metabolism: 14, 21
- Tryptophan metabolism: 14, 16
- Starch and sucrose metabolism: 13, 15
- One carbon pool by folate: 13, 11
- Citrate cycle (TCA cycle): 13, 15
- Riboflavin metabolism: 12, 14
- Phenylalanine metabolism: 12, 17
- Thiamine metabolism: 12, 15
- Lysine biosynthesis: 11, 18
- Fructose and mannose metabolism: 10, 22
- Pentose and glucuronate interconversions: 10, 12
- Drug metabolism - other enzymes: 10, 10
- Glycerolipid metabolism: 9, 22
- Methane metabolism: 9, 11
- Inositol phosphate metabolism: 8, 12
- Propanoate metabolism: 8, 9
- Selenocompound metabolism: 7, 23
- Glyoxylate and dicarboxylate metabolism: 7, 18
- Fatty Acid Degradation: 7, 13
- Biotin metabolism: 7, 8
- Peptidoglycan biosynthesis: 7, 11
- Vitamin B6 metabolism: 7, 6
- Benzoate degradation: 7, 6
- Steroid hormone biosynthesis: 7, 3
- Limonene and pinene degradation: 6, 9
- beta-Alanine metabolism: 6, 8
- Aminobenzoate degradation: 6, 7
- Glucosinolate biosynthesis: 6, 1
- Tyrosine metabolism: 5, 6
- Glutathione metabolism: 5, 4
- Streptomycin biosynthesis: 4, 12
- Sulfur metabolism: 4, 8
- Chloroalkane and chloroalkene degradation: 4, 8
- Drug metabolism - cytochrome P450: 4, 6
- Nitrogen metabolism: 4, 13
- D-Alanine metabolism: 4, 7
- Chlorocyclohexane and chlorobenzene degradation: 4, 6
- Nitrotoluene degradation: 4, 3
- D-Glutamine and D-glutamate metabolism: 3, 4
- Ascorbate and aldarate metabolism: 3, 14
- Butanoate metabolism: 3, 5
- Styrene degradation: 3, 4
- Sphingolipid metabolism: 3, 6
- D-Arginine and D-ornithine metabolism: 3, 3
- Xylene degradation: 3, 2
- Cyanoamino acid metabolism: 3, 3
- alpha-Linolenic acid metabolism: 3, 1
- Ether lipid metabolism: 2, 2
- Lysine degradation: 2, 2
- Naphthalene degradation: 2, 3
- Carbon fixation in photosynthetic organisms: 2, 4
- Taurine and hypotaurine metabolism: 2, 2
- Caprolactam degradation: 2, 4
- Phenylpropanoid biosynthesis: 2, 2
- Aminoacyl-tRNA biosynthesis: 2, 3
- molybdenum cofactor biosynthesis: 2, 4
- Geraniol degradation: 2, 1
- Lipoic acid metabolism: 2, 3
- Arachidonic acid metabolism: 2, 1
- capsaicin biosynthesis: 2, 0
- beta-alanine biosynthesis II: 1, 2
- pyruvate fermentation to acetate and lactate I: 1, 6
- superpathway of cytosolic glycolysis (plants), pyruvate dehydrogenase and TCA cycle: 1, 5
- base-degraded thiamine salvage: 1, 2
- Retinol metabolism: 1, 3
- cyanate degradation: 1, 2
- N-Glycan biosynthesis: 1, 1
- fatty acid beta-oxidation II (peroxisome): 1, 2
- Biosynthesis of ansamycins: 1, 2
- C5-Branched dibasic acid metabolism: 1, 2
- Phosphonate and phosphinate metabolism: 1, 1
- superpathway of seleno-compound metabolism: 1, 5
- lactose degradation II: 1, 2
- Polyketide sugar unit biosynthesis: 1, 1
- Glycosphingolipid biosynthesis - ganglio series: 1, 1
- ribose phosphorylation: 1, 1
- trehalose degradation I (low osmolarity): 1, 2
- Biosynthesis of unsaturated fatty acids: 1, 3
- glycerol degradation V: 1, 5
- Synthesis and degradation of ketone bodies: 1, 1
- Lipopolysaccharide biosynthesis: 1, 1
- Carbon fixation pathways in prokaryotes: 1, 1
- Ethylbenzene degradation: 1, 1
- 4-hydroxyphenylacetate degradation: 1, 1
- unsaturated, even numbered fatty acid beta-oxidation: 1, 1
- enterobacterial common antigen biosynthesis: 1, 1
- Butirosin and neomycin biosynthesis: 1, 1
- rubber biosynthesis: 1, 0
- iron reduction and absorption: 1, 0
- Monoterpenoid biosynthesis: 1, 0
- poly(ribitol phosphate) wall teichoic acid biosynthesis I (B. subtilis): 1, 0
- L-lysine biosynthesis I: 1, 0
- mevalonate pathway II (archaea): 1, 0
- nitrate reduction I (denitrification): 1, 0
- L-methionine biosynthesis IV (archaea): 1, 0
- hydrogen production I: 1, 0
- 1,3-propanediol biosynthesis (engineered): 1, 0
- nitrite-dependent anaerobic methane oxidation: 1, 0

Biomass reaction Biomass Reaction: 0.4 Protein biosynthesis + 0.15 RNA transcription + 0.05 DNA replication + 0.05 Lipid + 0.2 Cell Wall polymer + 0.2 Cofactor Pool + 20 H2O + 20 ATP => Biomass + 20 ADP + 20 Phosphate